Pathway: Cobalamin transport and metabolism - Nonlabens sp. MIC269
KEGG pathway nom04980
Organism: Nonlabens sp. MIC269 (Prokaryotes > Bacteria > Bacteroidota > Nonlabens)
The steps and any description are KEGG's general ones. This genome's genes are matched to them by orthology.
Class: Organismal Systems > Digestive system

Interactions and regulation (reference wiring, genes placed by orthology)
AAT17_03415 [MMAB] activates Cob(II)alamin by binding.
Cobamide coenzyme activates AAT17_00675 [MUT]/AAT17_00680 [MUT].
Cobamide coenzyme binds AAT17_03440 [MMAA].
AAT17_03440 [MMAA] binds AAT17_00675 [MUT]/AAT17_00680 [MUT].

Genes
AAT17_03415: cob(I)yrinic acid a c-diamide adenosyltransferase [K00798; EC 2.5.1.17]
AAT17_03440: protein kinase [K07588; EC 3.6.5.-]
AAT17_00675: methylmalonyl-CoA mutase [K01847; EC 5.4.99.2]
AAT17_00680: methylmalonyl-CoA mutase [K01847; EC 5.4.99.2]
